Path2Models BMID000000141858: Cysteine and methionine metabolism
Organism: Bifidobacterium animalis subsp. lactis CNCM I-2494
28 reactions and 21 genes.
The model assigns no subsystems; reactions are grouped by the KEGG pathway of their KEGG reaction, so a group may be only a fragment of its pathway. Arrows are two-way because the pipeline did not curate directions.

1. L-serine hydro-lyase (adding homocysteine; L-cystathionine-forming), EC 4.2.1.22
   H2O + L-cystathionine dizwitterion ⇌ homocysteine zwitterion + L-serine  (intracellular)
   Genes: BALAC2494_00563

2. L-cystathionine L-homocysteine-lyase (deaminating; pyruvate-forming), EC 4.4.1.8
   H2O + L-cystathionine dizwitterion ⇌ homocysteine zwitterion + NH4(+) + pyruvate  (intracellular)
   Genes: BALAC2494_00170 or BALAC2494_00681 or BALAC2494_00704

3. 5-Methyltetrahydropteroyltri-L-glutamate:L-homocysteine S-methyltransferase, EC 2.1.1.14
   homocysteine zwitterion + 5-methyltetrahydropteroyltri-L-glutamate(4-) ⇌ tetrahydropteroyltri-L-glutamate(4-) + L-methionine zwitterion  (intracellular)
   Genes: BALAC2494_00248

4. R07396, EC 2.6.1.2, 2.6.1.42, 2.6.1.5, 2.6.1.57, 2.6.1.6, 2.6.1.73
   4-methylthio-2-oxobutanoate + L-glutamate ⇌ 2-oxoglutarate + L-methionine zwitterion  (intracellular)
   Genes: BALAC2494_01445

5. L-cysteate:2-oxoglutarate aminotransferase, EC 2.6.1.1
   2-oxoglutarate + L-cysteate(1-) ⇌ 3-sulfonatopyruvate(2-) + L-glutamate  (intracellular)
   Genes: BALAC2494_00869

6. 3-sulfino-L-alanine:2-oxoglutarate aminotransferase, EC 2.6.1.-, 2.6.1.1
   2-oxoglutarate + 3-sulfino-L-alanine ⇌ 3-sulfinyl-pyruvate + L-glutamate  (intracellular)
   Genes: BALAC2494_00869

7. L-Cysteine:2-oxoglutarate aminotransferase, EC 2.6.1.1, 2.6.1.3
   2-oxoglutarate + L-cysteine zwitterion ⇌ 3-mercaptopyruvate + L-glutamate  (intracellular)
   Genes: BALAC2494_00869

8. L-cysteine:2-oxoglutarate aminotransferase, EC 2.6.1.1
   2-oxoglutarate + L-cysteine zwitterion ⇌ 3-mercaptopyruvate + glutamate(1-)  (intracellular)
   Genes: BALAC2494_00869

9. 3-Mercaptolactate:NAD+ oxidoreductase, EC 1.1.1.27
   H(+) + NADH(2-) + 3-mercaptopyruvate ⇌ NAD(+) + 3-Mercaptolactate  (intracellular)
   Genes: BALAC2494_00029 or BALAC2494_00809

10. L-Homoserine:NAD+ oxidoreductase, EC 1.1.1.3
   H(+) + NADH(2-) + L-aspartate 4-semialdehyde ⇌ L-homoserine zwitterion + NAD(+)  (intracellular)
   Genes: BALAC2494_01323

11. L-homoserine:NADP+ oxidoreductase, EC 1.1.1.3
   H(+) + L-aspartate 4-semialdehyde + NADPH ⇌ L-homoserine zwitterion + NADP(+)  (intracellular)
   Genes: BALAC2494_01323

12. Succinyl-CoA:L-homoserine O-succinyltransferase, EC 2.3.1.46
   CoA + O-succinyl-L-homoserinate(1-) ⇌ L-homoserine zwitterion + succinyl-CoA(5-)  (intracellular)
   Genes: BALAC2494_01298

13. L-Aspartate-4-semialdehyde:NADP+ oxidoreductase (phosphorylating), EC 1.2.1.11
   H(+) + 4-phosphonato-L-aspartic acid(2-) + NADPH ⇌ L-aspartate 4-semialdehyde + NADP(+) + phosphate  (intracellular)
   Genes: BALAC2494_00907

14. ATP:L-methionine S-adenosyltransferase, EC 2.5.1.6
   H2O + ATP + L-methionine zwitterion ⇌ diphosphate(3-) + S-adenosyl-L-methionine + phosphate  (intracellular)
   Genes: BALAC2494_00498

15. S-Adenosyl-L-methionine:DNA (cytosine-5-)-methyltransferase, EC 2.1.1.37
   H(+) + a DNA 5-methylcytosine + S-adenosyl-L-homocysteine ⇌ DNA-Cytosines + S-adenosyl-L-methionine  (intracellular)
   Genes: BALAC2494_01082

16. S-Adenosyl-L-methionine:L-homocysteine S-methyltransferase, EC 2.1.1.-, 2.1.1.10
   H(+) + S-adenosyl-L-homocysteine + L-methionine zwitterion ⇌ homocysteine zwitterion + S-adenosyl-L-methionine  (intracellular)
   Genes: BALAC2494_00248

17. S-(5-deoxy-D-ribos-5-yl)-L-homocysteine homocysteine-lyase [(4S)-4,5-dihydroxypentan-2,3-dione-forming], EC 4.4.1.21
   homocysteine zwitterion + (S)-4,5-dihydroxypentane-2,3-dione ⇌ S-(5-deoxy-D-ribos-5-yl)-L-homocysteine zwitterion  (intracellular)
   Genes: BALAC2494_00548

18. S-Adenosyl-L-homocysteine homocysteinylribohydrolase, EC 3.2.2.9
   adenine + S-(5-deoxy-D-ribos-5-yl)-L-homocysteine zwitterion ⇌ S-adenosyl-L-homocysteine + H2O  (intracellular)
   Genes: BALAC2494_00790

19. O-acetyl-L-homoserine:hydrogen sulfide S-(3-amino-3-carboxypropyl)transferase, EC 2.5.1.49, 4.2.99.10, 4.2.99.8
   O-acetyl-L-homoserine zwitterion + hydrogen sulfide ⇌ homocysteine zwitterion + acetate  (intracellular)
   Genes: BALAC2494_00180 or BALAC2494_00619

20. O-acetyl-L-homoserine acetate-lyase (L-homocysteine forming), EC 2.5.1.49
   H(+) + thioredoxin + trioxidosulfanidosulfate(1-) + O-acetyl-L-homoserine zwitterion ⇌ homocysteine zwitterion + thioredoxin disulfide + acetate + HSO(3)(-)  (intracellular)
   Genes: BALAC2494_00180 or BALAC2494_00619

21. 5-Methyltetrahydrofolate:L-homocysteine S-methyltransferase, EC 2.1.1.13, 2.1.1.14
   L-methionine zwitterion + (6S)-5,6,7,8-tetrahydrofolate ⇌ homocysteine zwitterion + 5-methyltetrahydrofolate(2-)  (intracellular)
   Genes: BALAC2494_00248

22. Trimethylaminoacetate:L-homosysteine S-methyltransferase, EC 2.1.1.5
   homocysteine zwitterion + betaine ⇌ N,N-dimethylglycine zwitterion + L-methionine zwitterion  (intracellular)
   Genes: BALAC2494_00248

23. L-Methionine:oxygen oxidoreductase (deaminating), EC 1.4.3.2
   H2O + dioxygen + L-methionine zwitterion ⇌ NH4(+) + hydrogen peroxide + 4-methylthio-2-oxobutanoate  (intracellular)
   Genes: BALAC2494_01445

24. L-Cystine L-Cysteine-lyase (deaminating), EC 4.4.1.1, 4.4.1.8
   H2O + L-cystine zwitterion ⇌ NH4(+) + pyruvate + 3-disulfanyl-L-alanine zwitterion  (intracellular)
   Genes: BALAC2494_00170 or BALAC2494_00681 or BALAC2494_00704

25. L-Cysteine hydrogen-sulfide-lyase (deaminating; pyruvate-forming), EC 4.1.99.1, 4.4.1.1, 4.4.1.8
   H2O + L-cysteine zwitterion ⇌ H(+) + NH4(+) + pyruvate + hydrogen sulfide  (intracellular)
   Genes: BALAC2494_00170 or BALAC2494_00681 or BALAC2494_00704

26. L-Serine hydro-lyase, EC 4.3.1.17
   2-aminoacrylic acid + H2O ⇌ L-serine  (intracellular)
   Genes: BALAC2494_00238

27. ATP:L-aspartate 4-phosphotransferase, EC 2.7.2.4
   ATP + L-aspartate(1-) ⇌ 4-phosphonato-L-aspartic acid(2-) + ADP  (intracellular)
   Genes: BALAC2494_00908 or BALAC2494_00909

28. Methylthioadenosine methylthioribohydrolase, EC 3.2.2.16, 3.2.2.9
   adenine + 5-S-methyl-5-thio-alpha-D-ribofuranose ⇌ 5'-S-methyl-5'-thioadenosine + H2O  (intracellular)
   Genes: BALAC2494_00790